Phospholipid Biosynthesis CL(12:0(3-OH)/12:0(3-OH)/12:0/12:0) (SMP0001929, PW001915)

Organism: Escherichia coli
Category: Metabolite Pathway / Metabolic

Description
Phospholipids are membrane components in E. coli. The major phospholipids of E. coli are phosphatidylethanolamine, phosphatidylglycerol, and cardiolipin. All phospholipids contain sn-glycerol-3-phosphate esterified with fatty acids at the sn-1 and sn-2 positions. The reaction starts from a glycerone phosphate (dihydroxyacetone phosphate) produced in glycolysis. The glycerone phosphate is transformed into an sn-glycerol 3-phosphate (glycerol 3 phosphate) by NADPH-driven glycerol-3-phosphate dehydrogenase. sn-Glycerol 3-phosphate is transformed to a 1-acyl-sn-glycerol 3-phosphate (lysophosphatidic acid). This can be achieved by an sn-glycerol-3-phosphate acyltransferase that interacts either with a long-chain acyl-CoA or with an acyl-[acp]. The 1-acyl-sn-glycerol 3-phosphate is transformed into a 1,2-diacyl-sn-glycerol 3-phosphate (phosphatidic acid) through a 1-acylglycerol-3-phosphate O-acyltransferase. This compound is then converted into a CPD-diacylglycerol through a CTP phosphatidate cytididyltransferase. CPD-diacylglycerol can be transformed either into an L-1-phosphatidylserine or an L-1-phosphatidylglycerol-phosphate through a phosphatidylserine synthase or a phosphatidylglycerophosphate synthase, respectively. The L-1-phosphatidylserine transforms into L-1-phosphatidylethanolamine through a phosphatidylserine decarboxylase. On the other hand, L-1-phosphatidylglycerol-phosphate gets transformed into an L-1-phosphatidyl-glycerol through a phosphatidylglycerophosphatase. These 2 products combine to produce a cardiolipin and an ethanolamine. The L-1 phosphatidyl-glycerol can also interact with cardiolipin synthase resulting in a glycerol and a cardiolipin.

Reactions and transport
1. Dihydroxyacetone phosphate + Hydrogen Ion + NADPH => NADP + Glycerol 3-phosphate; catalysed by glycerol-3-phosphate dehydrogenase (aerobic) (gpsA); EC 1.1.1.94
2. Acyl carrier protein (acpP) + Glycerol 3-phosphate => Acyl carrier protein (acpP) + LPA(18:1(9Z)/0:0); catalysed by Glycerol-3-phosphate acyltransferase (plsB)
3. LPA(18:1(9Z)/0:0) + Stearoyl-CoA => Coenzyme A + DG(19:1(9Z)/18:1(9Z)/0:0); catalysed by 1-acyl-sn-glycerol-3-phosphate acyltransferase (plsC)
4. Acyl carrier protein (acpP) + LPA(18:1(9Z)/0:0) => Acyl carrier protein (acpP) + DG(19:1(9Z)/18:1(9Z)/0:0); catalysed by 1-acyl-sn-glycerol-3-phosphate acyltransferase (plsC)
5. Octadecenoyl-CoA (N-C18:1CoA) + Glycerol 3-phosphate => Coenzyme A + LPA(18:1(9Z)/0:0); catalysed by Glycerol-3-phosphate acyltransferase (plsB)
6. 2 PGP(12:0(3-OH)/12:0(3-OH)) + Water => 2 PG(12:0(3-OH)/12:0(3-OH)) + Phosphate; catalysed by phosphatidylglycerophosphatase (pgpB, pgpA)
7. Water + 2 PGP(12:0(3-OH)/12:0) => 2 PG(12:0(3-OH)/12:0) + Phosphate; catalysed by phosphatidylglycerophosphatase (pgpB, pgpA)
8. Water + 2 PGP(12:0/12:0(3-OH)) => 2 PG(12:0/12:0(3-OH)) + Phosphate; catalysed by phosphatidylglycerophosphatase (pgpB, pgpA)
9. Cytidine triphosphate + 2 DG(12:0/12:0/0:0) + Hydrogen Ion => 2 CDP-DG(12:0/12:0) + Pyrophosphate; catalysed by Phosphatidate cytidylyltransferase (cdsA)
10. 2 CDP-DG(12:0/12:0) + Glycerol 3-phosphate => Cytidine monophosphate + 2 PGP(12:0/12:0) + Hydrogen Ion; catalysed by CDP-diacylglycerol--glycerol-3-phosphate 3-phosphatidyltransferase (pgsA)
11. Water + 2 PGP(12:0/12:0) => 2 PG(12:0/12:0) + Phosphate; catalysed by phosphatidylglycerophosphatase (pgpB, pgpA)
12. DG(12:0(3-OH)/12:0(3-OH)/0:0) + Cytidine triphosphate + Hydrogen Ion => CDP-DG(12:0(3-OH)/12:0(3-OH)) + Pyrophosphate; catalysed by Phosphatidate cytidylyltransferase (cdsA)
13. L-Serine + CDP-DG(12:0(3-OH)/12:0(3-OH)) => Cytidine monophosphate + Hydrogen Ion + PS(12:0(3-OH)/12:0(3-OH)); catalysed by CDP-diacylglycerol--serine O-phosphatidyltransferase (pssA)
14. Hydrogen Ion + PS(12:0(3-OH)/12:0(3-OH)) => PE(12:0(3-OH)/12:0(3-OH)) + Carbon dioxide; catalysed by Phosphatidylserine decarboxylase proenzyme (psd)
15. PG(12:0/12:0) + PE(12:0(3-OH)/12:0(3-OH)) => Ethanolamine + CL(12:0(3-OH)/12:0(3-OH)/12:0/12:0); catalysed by cardiolipin synthase c (clsC)

Linked pathways
glycolysis and pyruvate dehydrogenase (SMP00807)

Proteins
1-acyl-sn-glycerol-3-phosphate acyltransferase (plsC, P26647); Glycerol-3-phosphate dehydrogenase [NAD(P)+] (gpsA, P0A6S7); Phosphatidylglycerophosphatase A (pgpA, P18200); CDP-diacylglycerol--serine O-phosphatidyltransferase (pssA, P23830); Acyl carrier protein (acpP, P0A6A8); Glycerol-3-phosphate acyltransferase (plsB, P0A7A7); CDP-diacylglycerol--glycerol-3-phosphate 3-phosphatidyltransferase (pgsA, P0ABF8); cardiolipin synthase c (clsC, P75919); Phosphatidate cytidylyltransferase (cdsA, P0ABG1); Phosphatidylserine decarboxylase proenzyme (psd, P0A8K1); Phosphatidylglycerophosphatase B (pgpB, P0A924)

Metabolites
CDP-DG(12:0(3-OH)/12:0(3-OH)); CDP-DG(12:0/12:0); CL(12:0(3-OH)/12:0(3-OH)/12:0/12:0); Carbon dioxide; Coenzyme A; Cytidine monophosphate; Cytidine triphosphate; DG(12:0(3-OH)/12:0(3-OH)/0:0); DG(12:0/12:0/0:0); DG(19:1(9Z)/18:1(9Z)/0:0); Dihydroxyacetone phosphate; Ethanolamine; Glycerol 3-phosphate; Hydrogen Ion; L-Serine; LPA(18:1(9Z)/0:0); NADP; NADPH; Octadecenoyl-CoA (N-C18:1CoA); PE(12:0(3-OH)/12:0(3-OH)); PG(12:0(3-OH)/12:0(3-OH)); PG(12:0(3-OH)/12:0); PG(12:0/12:0(3-OH)); PG(12:0/12:0); PGP(12:0(3-OH)/12:0(3-OH)); PGP(12:0(3-OH)/12:0); PGP(12:0/12:0(3-OH)); PGP(12:0/12:0); PS(12:0(3-OH)/12:0(3-OH)); Phosphate; Pyrophosphate; Stearoyl-CoA; Water

References
PMID 26443744, PMID 8041620, PMID 9278503, PMID 16738553, PMID 10074094, PMID 6251087, PMID 6997313, PMID 1557036, PMID 2995358, PMID 2002065, PMID 9205837, PMID 3042771, PMID 7610040, PMID 3003065, PMID 8195097, PMID 9097040, PMID 2846511, PMID 8940025